A KEGG organism pathway
Organism: Halomonas sp. SS10-MC5 (Prokaryotes > Bacteria > other Gammaproteobacteria > Halomonas)
The steps and any description are KEGG's general ones. This genome's genes are matched to them by orthology.

Reaction sequence 1:
1) L-Tyrosine <=> 3-(4-Hydroxyphenyl)pyruvate. L-Tyrosine + 2-Oxoglutarate <=> 3-(4-Hydroxyphenyl)pyruvate + L-Glutamate (R00734, EC 2.6.1.1, 2.6.1.9). Catalysed by aspartate aminotransferase: I4484_12875; histidinol-phosphate aminotransferase: I4484_10320, I4484_19435.
2) 3-(4-Hydroxyphenyl)pyruvate => Homogentisate. 3-(4-Hydroxyphenyl)pyruvate + Oxygen <=> Homogentisate + CO2 (R02521, EC 1.13.11.27). Catalysed by 4-hydroxyphenylpyruvate dioxygenase: hppD (I4484_09495).
3) Homogentisate => 4-Maleylacetoacetate. Homogentisate + Oxygen <=> 4-Maleylacetoacetate (R02519, EC 1.13.11.5). Catalysed by homogentisate 1,2-dioxygenase: I4484_00495.
4) 4-Maleylacetoacetate <=> 4-Fumarylacetoacetate (R03181, EC 5.2.1.2). Catalysed by maleylacetoacetate isomerase: maiA (I4484_00485).
5) 4-Fumarylacetoacetate => Acetoacetate + Fumarate. Acetoacetate + Fumarate <=> 4-Fumarylacetoacetate + H2O (R01364, EC 3.7.1.2). Catalysed by fumarylacetoacetate (FAA) hydrolase: I4484_00490.

Further reactions:
  3,4-Dihydroxyphenylacetaldehyde => 3,4-Dihydroxyphenylacetate. 3,4-Dihydroxyphenylacetaldehyde + NAD+ + H2O <=> 3,4-Dihydroxyphenylacetate + NADH + H+ (R03300, EC 1.2.1.39). Catalysed by phenylacetaldehyde dehydrogenase: I4484_00280.
  4-Hydroxyphenylacetaldehyde <=> 4-Hydroxyphenylacetate. 4-Hydroxyphenylacetaldehyde + NAD+ + H2O <=> 4-Hydroxyphenylacetate + NADH + H+ (R02695, EC 1.2.1.39). Catalysed by phenylacetaldehyde dehydrogenase: I4484_00280.
  2,4-Dihydroxyhept-2-enedioate => Succinate semialdehyde. Succinate semialdehyde + Pyruvate <=> 2,4-Dihydroxyhept-2-enedioate (R01647, EC 4.1.2.52). Catalysed by 4-hydroxy-2-oxoheptanedioate aldolase: I4484_05385.
  Succinate semialdehyde => Succinate. Succinate semialdehyde + NAD+ + H2O <=> Succinate + NADH + H+ (R00713, EC 1.2.1.16). Catalysed by succinate-semialdehyde dehydrogenase / glutarate-semialdehyde dehydrogenase: I4484_07215, I4484_13305.
  Succinate semialdehyde => Succinate. Succinate semialdehyde + NADP+ + H2O <=> Succinate + NADPH + H+ (R00714, EC 1.2.1.16, 1.2.1.79). Catalysed by succinate-semialdehyde dehydrogenase / glutarate-semialdehyde dehydrogenase: I4484_07215, I4484_13305.
  3,4-Dihydroxyphenylethyleneglycol <=> 3,4-Dihydroxymandelaldehyde. 3,4-Dihydroxyphenylethyleneglycol + NAD+ <=> 3,4-Dihydroxymandelaldehyde + NADH + H+ (R04880, EC 1.1.1.1). Catalysed by alcohol dehydrogenase: I4484_03540; S-(hydroxymethyl)glutathione dehydrogenase / alcohol dehydrogenase: I4484_18755, I4484_04990; alcohol dehydrogenase, propanol-preferring: I4484_14025.

The pathway described above: Tyrosine metabolism - Halomonas sp. SS10-MC5
KEGG pathway hcam00350
Class: Metabolism > Amino acid metabolism
